Histidine metabolism in Romboutsia timonensis (metagenomic species pangenome msp_0422)
Subsystem of Gut microbiome atlas model msp_0422, a genome-scale metabolic model of Romboutsia timonensis (metagenomic species pangenome msp_0422). It holds 7 reactions.
The model file names no subsystems; reactions are grouped by the subsystem or pathway that their identifiers have in BiGG, VMH, KEGG or MetaCyc, so a group may be only a fragment of its pathway.

- H2O + 4-Imidazolone-5-propanoate -> N-Formimino-L-glutamate in the cytosol. 4-imidazolone-5-propanoate amidohydrolase (EC 3.5.2.7), no gene assigned.
- L-Glutamate + 5-Formiminotetrahydrofolate <-> Tetrahydrofolate + N-Formimino-L-glutamate in the cytosol. 5-Formiminotetrahydrofolate:L-glutamate N-formiminotransferase (EC 2.1.2.5), no gene assigned.
- 4-Imidazolone-5-propanoate -> H2O + Urocanate in the cytosol. 4,5-Dihydro-4-oxo-5-imidazolepropanoate hydro-lyase (EC 4.2.1.49), no gene assigned.
- H2O + L-histidinol-phosphate -> Phosphate + H+ + L-Histidinol in the cytosol. L-Histidinol-phosphate phosphohydrolase (EC 3.1.3.15), no gene assigned.
- 2-Oxoglutarate + L-histidinol-phosphate <-> L-Glutamate + imidazole acetol-phosphate in the cytosol. 5-Amino-2-oxopentanoate:2-oxoglutarate aminotransferase (EC 2.6.1.9), no gene assigned.
- H2O + NAD + Imidazole acetaldehyde -> NADH + 2 H+ + 4-Imidazoleacetate in the cytosol. Imidazole acetaldehyde:NAD+ oxidoreductase (EC 1.2.1.3), no gene assigned.
- L-Glutamine + phosphoribulosylformimino-AICAR-phosphate -> L-Glutamate + H+ + D-erythro-imidazol-glycerol-phosphate + AICAR in the cytosol. Imidazole-glycerol-3-phosphate synthase (EC 2.4.2.-, 4.1.3.-, 4.3.2.10), no gene assigned.